One subsystem of AGORA2 Helicobacter pylori Puno120, a genome-scale metabolic model of Helicobacter pylori Puno120, version 2.01: 25 reactions and 20 genes.
Reactions are grouped by the subsystem they have in other AGORA2 strains.

- chorismate + L-glutamine -> 4-amino-4-deoxychorismate + L-glutamate in the cytoplasm. 4-amino-4-deoxychorismate synthase (EC 2.6.1.85), encoded by 1055528.4.1247_21.peg or 1055528.4.296_22.peg. MetaNetX MNXR30623.
- 4-amino-4-deoxychorismate -> 4-Aminobenzoate + H+ + Pyruvate in the cytoplasm. 4-aminobenzoate synthase (EC 4.1.3.38), encoded by 1055528.4.296_22.peg. MetaNetX MNXR467.
- 2-Amino-4-hydroxy-6-hydroxymethyl-7,8-dihydropteridine + 4-Aminobenzoate -> Dihydropteroate + H2O in the cytoplasm. dihydropteroate synthase (EC 2.5.1.15), encoded by WP_000601389.1 or HPPN120_RS05845 or WP_000570932.1. MetaNetX MNXR1587.
- ATP + Dihydropteroate + L-glutamate -> ADP + 7,8-Dihydrofolate + H+ + phosphate in the cytoplasm. dihydrofolate synthase (EC 6.3.2.12), encoded by 1055528.4.1556_11_19.peg. MetaNetX MNXR32670.
- 7,8-Dihydrofolate + NADP+ <-> Folate + NADPH in the cytoplasm. dihydrofolate reductase (EC 1.5.1.3), encoded by HPPN120_RS05845. MetaNetX MNXR2269.
- 7,8-Dihydrofolate + H+ + NADPH <-> NADP+ + 5,6,7,8-Tetrahydrofolate in the cytoplasm. Dihydrofolate Reductase (EC 1.5.1.3), encoded by 1055528.4.1195_13.peg. Rhea 15012; KEGG R00939; MetaNetX MNXR97401.
- 5-formyltetrahydrofolate(2-) + L-glutamate <-> H+ + N-Formyl-L-glutamate + 5,6,7,8-Tetrahydrofolate in the cytoplasm. 5-Formyltetrahydrofolate:L-glutamate N-formiminotransferase, encoded by WP_001223478.1 or HPPN120_RS05355.
- ATP + L-glutamate + 5,6,7,8-Tetrahydrofolate -> ADP + H+ + phosphate + Tetrahydrofolyl-[Glu](2) in the cytoplasm. TetrahydrofolateL-glutamate gamma-ligase (ADP-forming) (EC 6.3.2.17), encoded by 1055528.4.1556_11_19.peg. MetaNetX MNXR82872.
- 5-Formiminotetrahydrofolate + L-glutamate <-> N-Formimidoyl-L-glutamate + H+ + 5,6,7,8-Tetrahydrofolate in the cytoplasm. Glutamate formiminotransferase (EC 2.1.2.5) @ Glutamate formyltransferase, encoded by HPPN120_RS05355 or WP_001223478.1. MetaNetX MNXR32839.
- 2-Amino-4-hydroxy-6-hydroxymethyl-7,8-dihydropteridine diphosphate + 4-Aminobenzoate -> Dihydropteroate + Diphosphate in the cytoplasm. dihydropteroate synthase (EC 2.5.1.15), encoded by 1055528.4.1195_13.peg. MetaNetX MNXR69004.
- 10-Formyltetrahydrofolate + ATP + 4 L-glutamate -> 10-formyltetrahydrofolate-[Glu](5) + ADP + 3 H2O + H+ + phosphate in the cytoplasm. Folylpolyglutamate Synthetase (10Fthf) (EC 6.3.2.17), encoded by HPPN120_RS07540 and HPPN120_RS07540. MetaNetX MNXR81305.
- meso-2,6-Diaminoheptanedioate + H2O + NADP+ <-> H+ + L-2-Amino-6-oxopimelate + NADPH + Ammonium in the cytoplasm. Meso-diaminopimelate D-dehydrogenase (EC 1.4.1.16), encoded by 1055528.4.293.peg. MetaNetX MNXR93769.
- 7,8-dihydroneopterin 3-triphosphate(4-) + H2O -> Dihydroneopterin monophosphate + H+ + Diphosphate in the cytoplasm. Dihydroneopterin triphosphate pyrophosphatase (EC 3.6.1.-), no gene assigned. MetaNetX MNXR1717.
- Dihydroneopterin monophosphate + H2O -> Dihydroneopterin + phosphate in the cytoplasm. Dihydroneopterin monophosphate dephosphorylase (EC 3.6.1.-), no gene assigned. MetaNetX MNXR1716.
- Dihydroneopterin -> 2-Amino-4-hydroxy-6-hydroxymethyl-7,8-dihydropteridine + glycolaldehyde in the cytoplasm. dihydroneopterin aldolase (EC 4.1.2.25), encoded by 1055528.4.1472_7.peg or 1055528.4.792_7.peg. MetaNetX MNXR1567.
- 2-Amino-4-hydroxy-6-hydroxymethyl-7,8-dihydropteridine + ATP -> 2-Amino-4-hydroxy-6-hydroxymethyl-7,8-dihydropteridine diphosphate + AMP + H+ in the cytoplasm. 2-amino-4-hydroxy-6-hydroxymethyldihydropteridine diphosphokinase (EC 2.7.6.3), encoded by 1055528.4.417.peg. MetaNetX MNXR55638.
- 5-formyltetrahydrofolate(2-) + ATP -> ADP + 5,10-Methenyltetrahydrofolate + phosphate in the cytoplasm. 5-Formethyltetrahydrofolate Cyclo-Ligase (EC 6.3.3.2), encoded by WP_000816570.1 or HPPN120_RS03600. Rhea 10491; KEGG R02301; MetaNetX MNXR99668.
- H2O + 5,10-Methenyltetrahydrofolate <-> 10-Formyltetrahydrofolate + H+ in the cytoplasm. Methenyltetrahydrofolate Cyclohydrolase (EC 3.5.4.9), encoded by HPPN120_RS02735 and HPPN120_RS02735. Rhea 23703; KEGG R01655; MetaNetX MNXR101748.
- 10-Formyltetrahydrofolate + H2O -> Formate + H+ + 5,6,7,8-Tetrahydrofolate in the cytoplasm. formyltetrahydrofolate deformylase (EC 3.5.1.10), encoded by WP_000889102.1 or HPPN120_RS06745. MetaNetX MNXR2317.
- 5,10-Methylenetetrahydrofolate + NADP+ <-> 5,10-Methenyltetrahydrofolate + NADPH in the cytoplasm. Methylenetetrahydrofolate Dehydrogenase (NADP) (EC 1.5.1.5), encoded by HPPN120_RS02735 and HPPN120_RS02735. Rhea 22815; KEGG R01220; MetaNetX MNXR101749.
- GTP + H2O -> Formamidopyrimidine nucleoside triphosphate in the cytoplasm. GTP 7, 8-8, 9-Dihydrolase (EC 3.5.4.16), encoded by HPPN120_RS04400. MetaNetX MNXR2834.
- Formamidopyrimidine nucleoside triphosphate + H2O -> 2,5-Diaminopyrimidine nucleoside triphosphate + Formate + H+ in the cytoplasm. Formamidopyrimidine Nucleoside Triphosphate 7, 8-8, 9-Dihydrolase (EC 3.5.4.16), encoded by HPPN120_RS04400. MetaNetX MNXR85297.
- 2,5-Diaminopyrimidine nucleoside triphosphate -> 2,5-Diamino-6-(5-triphosphoryl-3,4-trihydroxy-2-oxopentyl)- amino-4-oxopyrimidine in the cytoplasm. GTP 7, 8-8, 9-Dihydrolase (EC 3.5.4.16), encoded by HPPN120_RS04400. MetaNetX MNXR74388.
- 7,8-dihydroneopterin 3-triphosphate(4-) + H2O -> 2,5-Diamino-6-(5-triphosphoryl-3,4-trihydroxy-2-oxopentyl)- amino-4-oxopyrimidine in the cytoplasm. 2-Amino-4-Hydroxy-6- (Erythro-1, 2, 3-Trihydroxypropyl) Dihydropteridine Triphosphate 7, 8-8, 9-Dihydrolase (EC 3.5.4.16), encoded by HPPN120_RS04400. MetaNetX MNXR74304.
- 5-Methyltetrahydrofolate + NAD+ <-> 2 H+ + 5,10-Methylenetetrahydrofolate + NADH in the cytoplasm. 5-Methyltetrahydrofolate:NAD+ Oxidoreductase / Ec:1.5.1.20, no gene assigned. MetaNetX MNXR3644.

Genes: WP_001223478.1, HPPN120_RS05355, 1055528.4.296_22.peg, 1055528.4.1247_21.peg, 1055528.4.293.peg, HPPN120_RS05845, 1055528.4.1195_13.peg, 1055528.4.1556_11_19.peg, 1055528.4.1472_7.peg, 1055528.4.792_7.peg, WP_000601389.1, WP_000570932.1, HPPN120_RS07540, WP_000816570.1, HPPN120_RS03600, WP_000889102.1, HPPN120_RS06745, 1055528.4.417.peg, HPPN120_RS02735, HPPN120_RS04400

Subsystem: Folate metabolism